MegaModel for ASV00144 from 3 GCFs (ModelSEED/ProjectNotebooks): Cysteine Metabolism
Organism: an organism or community that the file does not name
4 reactions and 7 genes.
The model file names no subsystems; reactions are grouped by the subsystem or pathway that their identifiers have in BiGG, VMH, KEGG or MetaCyc, so a group may be only a fragment of its pathway.

1. Alanyl Aminopeptidase (Cys-Gly) (AMPTASECG), EC 3.4.11.1, 3.4.11.2, 3.4.11.23, 3.4.13.-, 3.4.13.18
   L-cysteinylglycine + H2O -> L-cysteine + Glycine  (cytosol)
   Genes: HMPREF9323_RS06375 or HMPREF9323_RS02060 or HMPREF9323_RS04295

2. Cysteine Desulfhydrase (CYSDS), EC 4.4.1.1
   L-cysteine + H2O -> Hydrogen sulfide + Ammonium + Pyruvate  (cytosol)
   Genes: WP_004697921.1 or HMPREF9323_RS04335

3. cysteine synthase (CYSS), EC 2.5.1.47
   O-Acetyl-L-serine + Hydrogen sulfide -> Acetate + L-cysteine + H+  (cytosol)
   Genes: 768727.3.1491_5.peg or 768727.3.973_5.peg

4. 3, 5-Bisphosphate Nucleotidase (BPNT), EC 3.1.3.7, 3.1.3.97
   H2O + adenosine 3,5-bismonophosphate(4-) -> AMP + phosphate  (cytosol)